One subsystem of m9-EX_fer_e:2.91Context_Model (extrevaro/e-merlin), a genome-scale metabolic model of Pseudomonas putida KT2440: 11 reactions and 7 genes.
The model file names no subsystems; reactions are grouped by the subsystem or pathway that their identifiers have in BiGG, VMH, KEGG or MetaCyc, so a group may be only a fragment of its pathway.

1. LPS heptose kinase I  P putida LPS core synthesis
   ATP C10H12N5O13P3 + Heptosyl heptosyl kdo2 lipidA from pseudomonas -> ADP C10H12N5O10P2 + H+ + Heptosyl 1 3 phospho 4 heptosyl 1 5 kdo2 lipidA  (cytosol)
   Genes: PP_0344

2. LPS heptose kinase II  Pputida LPS core synthesis
   ATP C10H12N5O13P3 + Heptosyl 1 3 phospho 4 heptosyl 1 5 kdo2 lipidA -> ADP C10H12N5O10P2 + H+ + Heptosyl 1 3 biphospho 2 4 heptosyl 1 5 kdo2 lipidA  (cytosol)
   Genes: PP_0345 or PP_0346

3. Phosphoethanolamine transferase  c C161
   Heptosyl 1 3 biphospho 2 4 heptosyl 1 5 kdo2 lipidA + Phosphatidylethanolamine (dihexadec-9enoyl, n-C16:1) -> 1,2-Diacyl-sn-glycerol (dihexadec-9-enoyl, n-C16:1) + Heptosyl 1 3 ethanolaminephosphate 2 phospho 4 heptosyl 1 5 kdo2 lipidA  (cytosol)

4. LPS heptose kinase III  Pputida LPS core synthesis
   ATP C10H12N5O13P3 + Heptosyl 1 3 ethanolaminephosphate 2 phospho 4 heptosyl 1 5 kdo2 lipidA -> ADP C10H12N5O10P2 + H+ + Phospho 6 heptosyl 1 3 ethanolaminephosphate 2 phospho 4 heptosyl 1 5 kdo2 lipidA  (cytosol)
   Genes: PP_0345 or PP_0346

5. LPS heptose carbamoyltransferase  LPS core P putida synthesis
   Carbamoyl phosphate + Phospho 6 heptosyl 1 3 ethanolaminephosphate 2 phospho 4 heptosyl 1 5 kdo2 lipidA -> H+ + Carbamyl 7 phospho 6 heptosyl 1 3 ethanolaminephosphate 2 phospho 4 heptosyl 1 5 kdo2 lipidA + Phosphate  (cytosol)
   Genes: PP_4944

6. Galactosyltransferase  LPS core synthesis   galactosyl  1 3Hep1  heptosyl  1 3  heptosyl  1 5  kdo2 lipidA
   Carbamyl 7 phospho 6 heptosyl 1 3 ethanolaminephosphate 2 phospho 4 heptosyl 1 5 kdo2 lipidA + UDPgalactose -> Galactosyl 1 3 LPS inner core kt + H+ + UDP C9H11N2O12P2  (cytosol)
   Genes: PP_0343

7. Glucosyltransferase  LPS core synthesis   glycosyl  1  4  galactosyl  1 3Hep1  heptosyl  1 3  heptosyl  1 5  kdo2 lipidA
   Galactosyl 1 3 LPS inner core kt + UDPglucose -> Glucosyl 1 4 galactosyl 1 3 LPS iner core kt + H+ + UDP C9H11N2O12P2  (cytosol)
   Genes: PP_4943

8. LPS alanyltransferase  LPS core Pputida synthesis
   L-Alanyl-tRNA(Ala) + Glucosyl 1 4 galactosyl 1 3 LPS iner core kt -> Glucosyl 1 4 alanyl 2 galactosyl 1 3Hep1 heptosyl 1 3 heptosyl 1 5 kdo2 lipidA + TRNA(Ala)  (cytosol)

9. Glycosyltransferase III  LPS core synthesis   glucosyl  1  3 glucosyl  1  4  alanyl   2  galactosyl  1 3Hep1  heptosyl  1 3  heptosyl  1 5  kdo2 lipidA
   Glucosyl 1 4 alanyl 2 galactosyl 1 3Hep1 heptosyl 1 3 heptosyl 1 5 kdo2 lipidA + UDPglucose -> Glucosyl 1 3 glucosyl 1 4 alanyl 2 galactosyl 1 3Hep1 heptosyl 1 3 heptosyl 1 5 kdo2 lipidA + H+ + UDP C9H11N2O12P2  (cytosol)

10. Glycosyltransferase IV  LPS core synthesis   glucosyl  1  6  glucosyl  1  3 glucosyl  1  4  alanyl   2  galactosyl  1 3Hep1  heptosyl  1 3  heptosyl  1 5  kdo2 lipidA
   Glucosyl 1 3 glucosyl 1 4 alanyl 2 galactosyl 1 3Hep1 heptosyl 1 3 heptosyl 1 5 kdo2 lipidA + UDPglucose -> H+ + Lipopolysaccharide core Pputida + UDP C9H11N2O12P2  (cytosol)

11. Core oligosaccharide lipid A transport via ABC system  periplasm
   ATP C10H12N5O13P3 [cytosol] + H2O [cytosol] + Lipopolysaccharide core Pputida [cytosol] -> ADP C10H12N5O10P2 [cytosol] + H+ [cytosol] + Lipopolysaccharide core Pputida [periplasm] + Phosphate [cytosol]
   Genes: PP_4935

Genes: PP_4944, PP_0344, PP_0345, PP_0346, PP_0343, PP_4943, PP_4935

Subsystem: Cell Envelope Biosynthesis, LPS Biosynthesis